Methionine Metabolism in an organism or community that the file does not name
Subsystem of SRR9206407.asm1 (Gibbons-Lab/2021_microbiome_course_data), a genome-scale metabolic model of an organism or community that the file does not name. It holds 31 reactions and 21 genes.
The model file names no subsystems; reactions are grouped by the subsystem or pathway that their identifiers have in BiGG, VMH, KEGG or MetaCyc, so a group may be only a fragment of its pathway.

reaction | equation | compartment | EC | gene rule | PMID
ARD_1: Acireductone dioxygenase | 1,2-Dihydroxy-5-(methylthio)pent-1-en-3-one + O2 -> 4-Methylthio-2-oxobutanoate + Formate + H+ | cytosol | 1.13.11.54 | - | -
ARAT: Methionine transaminase | 4-Methylthio-2-oxobutanoate + L-Glutamate <-> 2-Oxoglutarate + H+ + L-Methionine | cytosol | 2.6.1.5, 2.6.1.57 | k141_14_39 | -
METAT: Methionine adenosyltransferase | ATP + H2O + L-Methionine -> S-Adenosyl-L-methionine + Phosphate + Diphosphate | cytosol | 2.5.1.6 | k141_38_85 | -
CYTOM: Cytosine 5 methyltransferase | S-Adenosyl-L-methionine + Cytosine <-> 5-Methylcytosine + S-Adenosyl-L-homocysteine + H+ | cytosol | 2.1.1.37 | k141_39_51 | -
AHCYSNS: S-adenosylhomocysteine nucleosidase | S-Adenosyl-L-homocysteine + H2O -> Adenine + S-Ribosyl-L-homocysteine | cytosol | 3.2.2.9 | k141_64_23 | -
RHCCE: S-ribosylhomocysteine cleavage enzyme | S-Ribosyl-L-homocysteine -> 4,5-dihydroxy-2,3-pentanedione + L-Homocysteine | cytosol | 4.4.1.21 | - | -
AI2K: Autoinducer-2 kinase | ATP + 4,5-dihydroxy-2,3-pentanedione -> ADP + (4S)-4-hydroxy-5-phosphonooxypentane-2,3-dione + H+ | cytosol | - | - | -
PAI2I: Phospho-AI-2 isomerase | (4S)-4-hydroxy-5-phosphonooxypentane-2,3-dione -> 3-hydroxy-5-phosphonooxypentane-2,4-dione | cytosol | - | k141_50_107 | -
PAI2T: 3-hydroxy-2,4-pentadione 5-phosphate thiolase | Coenzyme A + 3-hydroxy-5-phosphonooxypentane-2,4-dione -> Acetyl-CoA + Dihydroxyacetone phosphate | cytosol | - | k141_64_10 | -
HSERTA: Homoserine O trans acetylase | Acetyl-CoA + L-Homoserine -> O Acetyl L homoserine + Coenzyme A | cytosol | 2.3.1.31 | k141_14_35 or k141_66_174 | -
AHSERL: O acetylhomoserine  thiol  lyase | O Acetyl L homoserine + Methanethiol -> Acetate + H+ + L-Methionine | cytosol | 2.5.1.49 | k141_66_174 or (k141_60_9 and k141_66_174) | -
HCYSS2 | Acetate + H+ + L-Homocysteine + Sulfite + Oxidized thioredoxin -> O Acetyl L homoserine + Reduced thioredoxin + Thiosulfate | cytosol | - | k141_66_174 | -
AHSERL2: O acetylhomoserine  thiol  lyase | O Acetyl L homoserine + Hydrogen sulfide -> Acetate + H+ + L-Homocysteine | cytosol | 2.5.1.49 | k141_66_174 | -
METB1: Metb1 (rev) | O Acetyl L homoserine + L-Cysteine <-> Acetate + L-Cystathionine + H+ | cytosol | 2.5.1.48 | k141_66_174 | -
CYSTGL: Cystathionine g lyase | L-Cystathionine + H2O -> 2-Oxobutanoate + L-Cysteine + Ammonium | cytosol | 4.4.1.1 | k141_61_226 or k141_66_174 | -
SHSL1: O-succinylhomoserine lyase (L-cysteine) | L-Cysteine + O-Succinyl-L-homoserine -> L-Cystathionine + H+ + Succinate | cytosol | 2.5.1.48 | k141_61_226 or k141_66_174 | -
CYSTL: Cystathionine b-lyase | L-Cystathionine + H2O -> L-Homocysteine + Ammonium + Pyruvate | cytosol | 4.4.1.8 | k141_27_16 or k141_61_226 or k141_61_227 or k141_66_174 | -
AHCi: Adenosylhomocysteinase | S-Adenosyl-L-homocysteine + H2O <-> Adenosine + L-Homocysteine | cytosol | 3.3.1.1 | k141_50_262 | -
CYSTS: Cystathionine beta synthase | L-Homocysteine + L-Serine -> L-Cystathionine + H2O | cytosol | 4.2.1.22 | k141_49_86 | -
HCYSMT: Homocysteine S-methyltransferase | S-Adenosyl-L-methionine + L-Homocysteine -> S-Adenosyl-L-homocysteine + H+ + L-Methionine | cytosol | 2.1.1.10 | k141_16_89 or k141_22_8 | -
METGL: Methionine g lyase | H2O + L-Methionine -> 2-Oxobutanoate + Methanethiol + Ammonium | cytosol | 4.4.1.11 | k141_66_174 | -
METOX1s: Methionine oxidation (spontaneous) | Hydrogen peroxide + L-Methionine -> H2O + L-Methionine Sulfoxide | cytosol | - | none (spontaneous) | -
METSOXR1: L-methionine-S-oxide reductase | L-Methionine Sulfoxide + Reduced thioredoxin -> H2O + L-Methionine + Oxidized thioredoxin | cytosol | 1.8.4.13, 1.8.4.14 | k141_16_70 or k141_32_75 or k141_34_47 or (k141_16_70 and k141_68_16) or (k141_32_75 and k141_34_47) or (k141_34_47 and k141_68_16) | -
METOX2s: Methionine oxidation 2 (spontaneous) | Hydrogen peroxide + L-Methionine -> H2O + L-methionine-R-sulfoxide | cytosol | - | none (spontaneous) | -
METSOXR2: L-methionine-R-sulfoxide reductase | L-methionine-R-sulfoxide + Reduced thioredoxin -> H2O + L-Methionine + Oxidized thioredoxin | cytosol | 1.8.4.14 | k141_16_70 or k141_32_75 or k141_34_47 or (k141_16_70 and k141_68_16) or (k141_32_75 and k141_34_47) or (k141_34_47 and k141_68_16) | -
MS_1 | L-Homocysteine + 5 Methyltetrahydropteroyltri L glutamate C25H36N8O12 <-> Tetrahydropteroyltri L glutamate C24H34N8O12 + L-Methionine | cytosol | - | k141_29_147 | -
METS: Methionine synthase | 5-Methyltetrahydrofolate + L-Homocysteine -> H+ + L-Methionine + 5,6,7,8-Tetrahydrofolate | cytosol | 2.1.1.13 | k141_16_89 | -
SHSL2: O succinylhomoserine lyase  H2S | Hydrogen sulfide + O-Succinyl-L-homoserine <-> L-Homocysteine + Succinate + H+ | cytosol | 2.5.1.-, 2.5.1.48 | k141_66_174 | -
SHSL2r: O-succinylhomoserine lyase (H2S) | Hydrogen sulfide + O-Succinyl-L-homoserine <-> H+ + L-Homocysteine + Succinate | cytosol | 2.5.1.-, 2.5.1.48 | k141_66_174 | -
HSST: Homoserine O-succinyltransferase | L-Homoserine + Succinyl-CoA -> Coenzyme A + O-Succinyl-L-homoserine | cytosol | 2.3.1.46 | k141_14_35 | -
SHSL4r: O succinylhomoserine lyase  elimination   reversible | H2O + O-Succinyl-L-homoserine -> 2-Oxobutanoate + H+ + Ammonium + Succinate | cytosol | 2.5.1.48, 4.2.99.9 | k141_66_174 | -

Genes: k141_64_23, k141_50_262, k141_66_174, k141_60_9, k141_14_39, k141_61_226, k141_27_16, k141_61_227, k141_49_86, k141_39_51, k141_16_89, k141_22_8, k141_14_35, k141_38_85, k141_16_70, k141_32_75, k141_34_47, k141_68_16, k141_29_147, k141_50_107, k141_64_10